KBase model GCF_000389635.1: Transport, Inner Membrane
Organism: Clostridium pasteurianum BC1
38 reactions and 105 genes.
The model file names no subsystems; reactions are grouped by the subsystem or pathway that their identifiers have in BiGG, VMH, KEGG or MetaCyc, so a group may be only a fragment of its pathway.

1. Cob(1)alamin transport via ABC system (rxn10147_c0), EC 3.6.3.33
   H2O [cytosol] + ATP [cytosol] + Cbl [extracellular space] => ADP [cytosol] + Phosphate [cytosol] + H+ [cytosol] + Cbl [cytosol]
   Genes: CLOPA_RS16370 and CLOPA_RS20750

2. D-glucosamine transport via PEP:Pyr PTS (rxn05569_c0)
   Phosphoenolpyruvate [cytosol] + GLUM [extracellular space] <=> Pyruvate [cytosol] + D-Glucosamine phosphate [cytosol]
   Genes: CLOPA_RS21055

3. D-fructose transport via PEP:Pyr PTS (rxn05560_c0)
   Phosphoenolpyruvate [cytosol] + D-Fructose [extracellular space] <=> Pyruvate [cytosol] + D-fructose-1-phosphate [cytosol]
   Genes: CLOPA_RS21055 and CLOPA_RS22880 and CLOPA_RS21070 and CLOPA_RS21065

4. mannitol transport via PEP:Pyr PTS (rxn05617_c0)
   Phosphoenolpyruvate [cytosol] + D-Mannitol [extracellular space] <=> Pyruvate [cytosol] + D-mannitol-1-phosphate [cytosol]
   Genes: CLOPA_RS21055 and CLOPA_RS06650 and CLOPA_RS06660

5. maltose transport via PEP:Pyr PTS (rxn05607_c0)
   Phosphoenolpyruvate [cytosol] + Maltose [extracellular space] <=> Pyruvate [cytosol] + maltose-6-phosphate [cytosol]
   Genes: CLOPA_RS21055 and CLOPA_RS09850 and CLOPA_RS18435

6. sucrose transport via PEP:Pyr PTS (rxn05655_c0)
   Phosphoenolpyruvate [cytosol] + Sucrose [extracellular space] <=> Pyruvate [cytosol] + 6-Phosphosucrose [cytosol]
   Genes: CLOPA_RS21055 and CLOPA_RS04880

7. Galactitol transport via PEP:Pyr PTS (rxn05567_c0)
   Phosphoenolpyruvate [cytosol] + Dulcose [extracellular space] <=> Pyruvate [cytosol] + Galactitol 1-phosphate [cytosol]
   Genes: CLOPA_RS21055 and CLOPA_RS17775 and CLOPA_RS03410 and CLOPA_RS03420 and CLOPA_RS17785 and CLOPA_RS17780 and CLOPA_RS03415

8. N-Acetyl-D-glucosamine transport via PEP:Pyr PTS (rxn05485_c0)
   Phosphoenolpyruvate [cytosol] + N-Acetyl-D-glucosamine [extracellular space] <=> Pyruvate [cytosol] + N-Acetyl-D-glucosamine 6-phosphate [cytosol]
   Genes: CLOPA_RS21055

9. arbutin transport via PEP:Pyr PTS (rxn05501_c0)
   Phosphoenolpyruvate [cytosol] + Ursin [extracellular space] <=> Pyruvate [cytosol] + Arbutin-6P [cytosol]
   Genes: CLOPA_RS21055

10. D-sorbitol transport via PEP:Pyr PTS (rxn10184_c0)
   Phosphoenolpyruvate [cytosol] + Sorbitol [extracellular space] <=> Pyruvate [cytosol] + Sorbitol 6-phosphate [cytosol]
   Genes: CLOPA_RS21055 and CLOPA_RS06690 and CLOPA_RS06695 and CLOPA_RS06700

11. D-mannose transport via PEP:Pyr PTS (rxn05610_c0)
   Phosphoenolpyruvate [cytosol] + D-Mannose [extracellular space] <=> Pyruvate [cytosol] + D-mannose-6-phosphate [cytosol]
   Genes: (CLOPA_RS21025 and CLOPA_RS18455) or (CLOPA_RS21055 and CLOPA_RS18380 and CLOPA_RS18470 and CLOPA_RS21035 and CLOPA_RS06390 and CLOPA_RS21030 and CLOPA_RS21040 and CLOPA_RS06385 and CLOPA_RS18460 and CLOPA_RS06380 and CLOPA_RS18465)

12. D-glucose transport via PEP:Pyr PTS (rxn05226_c0)
   D-Glucose [extracellular space] + Phosphoenolpyruvate [cytosol] <=> Pyruvate [cytosol] + D-glucose-6-phosphate [cytosol]
   Genes: (CLOPA_RS14090 and CLOPA_RS00945 and CLOPA_RS17410) or (CLOPA_RS21055 and CLOPA_RS14090 and CLOPA_RS00945 and CLOPA_RS17410) or (CLOPA_RS09850 and CLOPA_RS18435)

13. trehalose transport via PEP:Pyr PTS (rxn02005_c0)
   Phosphoenolpyruvate [cytosol] + TRHL [extracellular space] <=> Pyruvate [cytosol] + Trehalose 6-phosphate [cytosol]
   Genes: CLOPA_RS21055 and CLOPA_RS02360

14. ATP phosphohydrolase (glycerol-3-phosphate-importing) (rxn05158_c0), EC 3.6.3.20, 7.6.2.j
   H2O [cytosol] + ATP [cytosol] + Glycerol-3-phosphate [extracellular space] => ADP [cytosol] + Phosphate [cytosol] + H+ [cytosol] + Glycerol-3-phosphate [cytosol]
   Genes: CLOPA_RS03295 or CLOPA_RS03290 or CLOPA_RS03285

15. L-idonate transport via proton symport, reversible (rxn10167_c0), EC 3.6.3.-
   H+ [extracellular space] + L-Idonate [extracellular space] <=> H+ [cytosol] + L-Idonate [cytosol]
   Genes: CLOPA_RS23015

16. D-gluconate transport via proton symport, reversible (rxn05571_c0)
   H+ [extracellular space] + GLCN [extracellular space] <=> H+ [cytosol] + GLCN [cytosol]
   Genes: CLOPA_RS23015 or CLOPA_RS23025 or CLOPA_RS15480

17. arginine/ornithine antiporter (rxn10131_c0)
   L-Arginine [extracellular space] + Ornithine [cytosol] <=> L-Arginine [cytosol] + Ornithine [extracellular space]
   Genes: CLOPA_RS03070 and CLOPA_RS01155

18. nonpolar-amino-acid-transporting ATPase (rxn05219_c0), EC 3.6.3.22
   H2O [cytosol] + ATP [cytosol] + L-Methionine [extracellular space] => ADP [cytosol] + Phosphate [cytosol] + L-Methionine [cytosol] + H+ [cytosol]
   Genes: CLOPA_RS19870 and CLOPA_RS17320 and CLOPA_RS19875 and CLOPA_RS17330

19. choline transport via ABC system (rxn05159_c0)
   H2O [cytosol] + ATP [cytosol] + Choline [extracellular space] => ADP [cytosol] + Phosphate [cytosol] + H+ [cytosol] + Choline [cytosol]
   Genes: CLOPA_RS00735

20. ethanesulfonate transport via ABC system (rxn05552_c0)
   H2O [cytosol] + ATP [cytosol] + ethanesulfonate [extracellular space] => ADP [cytosol] + Phosphate [cytosol] + H+ [cytosol] + ethanesulfonate [cytosol]
   Genes: CLOPA_RS17565 and CLOPA_RS17570 and CLOPA_RS17575 and CLOPA_RS19505 and CLOPA_RS05450 and CLOPA_RS05465 and CLOPA_RS05455 and CLOPA_RS19805 and CLOPA_RS17450 and CLOPA_RS19500 and CLOPA_RS19810 and CLOPA_RS19815 and CLOPA_RS19510 and CLOPA_RS19590

21. ATP phosphohydrolase (taurine-importing) (rxn05172_c0), EC 3.6.3.36, 3.A.1.17.-
   H2O [cytosol] + ATP [cytosol] + Taurine [extracellular space] => ADP [cytosol] + Phosphate [cytosol] + H+ [cytosol] + Taurine [cytosol]
   Genes: (CLOPA_RS17565 and CLOPA_RS17570 and CLOPA_RS17575 and CLOPA_RS05465 and CLOPA_RS19505 and CLOPA_RS05450 and CLOPA_RS05455 and CLOPA_RS19805 and CLOPA_RS17450 and CLOPA_RS19500 and CLOPA_RS19810 and CLOPA_RS19510 and CLOPA_RS19815 and CLOPA_RS19590) or CLOPA_RS04440 or (CLOPA_RS10905 and CLOPA_RS19765)

22. 2-dehydro-3-deoxy-D-gluconate transport via proton symport, reversible (rxn05681_c0)
   H+ [extracellular space] + 2-keto-3-deoxygluconate [extracellular space] <=> H+ [cytosol] + 2-keto-3-deoxygluconate [cytosol]
   Genes: CLOPA_RS03875 and CLOPA_RS22410 and CLOPA_RS17350

23. spermidine transport via ABC system (rxn05175_c0), EC 3.6.3.31
   H2O [cytosol] + ATP [cytosol] + Spermidine [extracellular space] => ADP [cytosol] + Phosphate [cytosol] + H+ [cytosol] + Spermidine [cytosol]
   Genes: CLOPA_RS21975 and CLOPA_RS11195 and CLOPA_RS11190 and CLOPA_RS11200 and CLOPA_RS21860 and CLOPA_RS23480 and CLOPA_RS06155 and CLOPA_RS11205 and CLOPA_RS21870

24. D-methionine transport via ABC system (rxn05183_c0), EC 7.4.2.j
   H2O [cytosol] + ATP [cytosol] + D-Methionine [extracellular space] => ADP [cytosol] + Phosphate [cytosol] + H+ [cytosol] + D-Methionine [cytosol]
   Genes: CLOPA_RS19870 and CLOPA_RS17320 and CLOPA_RS19875 and CLOPA_RS17330

25. putrescine transport via ABC system (rxn05163_c0), EC 3.6.3.31
   H2O [cytosol] + ATP [cytosol] + Putrescine [extracellular space] => ADP [cytosol] + Phosphate [cytosol] + H+ [cytosol] + Putrescine [cytosol]
   Genes: CLOPA_RS21975 and CLOPA_RS11195 and CLOPA_RS11190 and CLOPA_RS11200 and CLOPA_RS21860 and CLOPA_RS23480 and CLOPA_RS06155 and CLOPA_RS11205 and CLOPA_RS21870

26. L-arabinose transport via ABC system (rxn05173_c0)
   H2O [cytosol] + ATP [cytosol] + L-Arabinose [extracellular space] => ADP [cytosol] + Phosphate [cytosol] + H+ [cytosol] + L-Arabinose [cytosol]
   Genes: (CLOPA_RS18830 and CLOPA_RS18585 and CLOPA_RS18500 and CLOPA_RS18340 and CLOPA_RS18580 and CLOPA_RS18335 and CLOPA_RS18495 and CLOPA_RS18345 and CLOPA_RS18575 and CLOPA_RS18835 and CLOPA_RS18490) or (CLOPA_RS03280 and CLOPA_RS17015 and CLOPA_RS21770)

27. ATP phosphohydrolase (disaccharide-importing) (rxn05608_c0), EC 3.6.3.18
   H2O [cytosol] + ATP [cytosol] + Amylotriose [extracellular space] => ADP [cytosol] + Phosphate [cytosol] + H+ [cytosol] + Amylotriose [cytosol]
   Genes: CLOPA_RS04475 and CLOPA_RS21875 and CLOPA_RS03280 and CLOPA_RS04485 and CLOPA_RS17015 and CLOPA_RS04480 and CLOPA_RS17510

28. Maltose-ABC transport (rxn05170_c0), EC 3.6.3.18, 3.6.3.19, 3.A.1.1.-
   H2O [cytosol] + ATP [cytosol] + Maltose [extracellular space] => ADP [cytosol] + Phosphate [cytosol] + H+ [cytosol] + Maltose [cytosol]
   Genes: (CLOPA_RS03280 and CLOPA_RS17015) or (CLOPA_RS18830 and CLOPA_RS18585 and CLOPA_RS18500 and CLOPA_RS18340 and CLOPA_RS18580 and CLOPA_RS18335 and CLOPA_RS18495 and CLOPA_RS18575 and CLOPA_RS18345 and CLOPA_RS18835 and CLOPA_RS18490) or (CLOPA_RS03280 and CLOPA_RS21770 and CLOPA_RS17015) or (CLOPA_RS04475 and CLOPA_RS21875 and CLOPA_RS04485 and CLOPA_RS04480 and CLOPA_RS17510)

29. Isethionate transport via ABC system (rxn05594_c0)
   H2O [cytosol] + ATP [cytosol] + Isethionate [extracellular space] => ADP [cytosol] + Phosphate [cytosol] + H+ [cytosol] + Isethionate [cytosol]
   Genes: CLOPA_RS17565 and CLOPA_RS17570 and CLOPA_RS17575 and CLOPA_RS05465 and CLOPA_RS05450 and CLOPA_RS19505 and CLOPA_RS05455 and CLOPA_RS19805 and CLOPA_RS17450 and CLOPA_RS19500 and CLOPA_RS19810 and CLOPA_RS19510 and CLOPA_RS19815 and CLOPA_RS19590

30. butanesulfonate transport via ABC system (rxn05512_c0)
   H2O [cytosol] + ATP [cytosol] + butanesulfonate [extracellular space] => ADP [cytosol] + Phosphate [cytosol] + H+ [cytosol] + butanesulfonate [cytosol]
   Genes: CLOPA_RS17565 and CLOPA_RS17570 and CLOPA_RS17575 and CLOPA_RS05465 and CLOPA_RS19505 and CLOPA_RS05450 and CLOPA_RS05455 and CLOPA_RS19805 and CLOPA_RS17450 and CLOPA_RS19500 and CLOPA_RS19810 and CLOPA_RS19815 and CLOPA_RS19510 and CLOPA_RS19590

31. Glycine betaine transport via ABC system (rxn05181_c0), EC 3.A.1.12.-
   H2O [cytosol] + ATP [cytosol] + BET [extracellular space] => ADP [cytosol] + Phosphate [cytosol] + H+ [cytosol] + BET [cytosol]
   Genes: (CLOPA_RS21970 and CLOPA_RS00745) or (CLOPA_RS00750 and CLOPA_RS00740 and CLOPA_RS21965)

32. nonpolar-amino-acid-transporting ATPase (rxn05165_c0), EC 3.6.3.22
   H2O [cytosol] + ATP [cytosol] + L-Proline [extracellular space] => ADP [cytosol] + Phosphate [cytosol] + H+ [cytosol] + L-Proline [cytosol]
   Genes: (CLOPA_RS21970 and CLOPA_RS00745) or (CLOPA_RS21965 and CLOPA_RS00740 and CLOPA_RS00750)

33. manganese transport in via proton symport (rxn05618_c0), EC 2.A.55.-.-
   Mn2+ [extracellular space] + H+ [extracellular space] => Mn2+ [cytosol] + H+ [cytosol]
   Genes: CLOPA_RS03105 and CLOPA_RS01875 and CLOPA_RS23095

34. Carnitine-ABC transport (rxn05180_c0)
   H2O [cytosol] + ATP [cytosol] + Carnitine [extracellular space] => ADP [cytosol] + Phosphate [cytosol] + H+ [cytosol] + Carnitine [cytosol]
   Genes: CLOPA_RS00735

35. sulfoacetate transport via ABC system (rxn05656_c0)
   H2O [cytosol] + ATP [cytosol] + Sulfoacetate [extracellular space] => ADP [cytosol] + Phosphate [cytosol] + H+ [cytosol] + Sulfoacetate [cytosol]
   Genes: CLOPA_RS17565 and CLOPA_RS17570 and CLOPA_RS05465 and CLOPA_RS17575 and CLOPA_RS05450 and CLOPA_RS19505 and CLOPA_RS05455 and CLOPA_RS19805 and CLOPA_RS17450 and CLOPA_RS19815 and CLOPA_RS19810 and CLOPA_RS19510 and CLOPA_RS19500 and CLOPA_RS19590

36. maltohexaose transport via ABC system (rxn10174_c0)
   H2O [cytosol] + ATP [cytosol] + Maltohexaose [extracellular space] => ADP [cytosol] + Phosphate [cytosol] + H+ [cytosol] + Maltohexaose [cytosol]
   Genes: CLOPA_RS04480 or (CLOPA_RS04485 and CLOPA_RS21875) or (CLOPA_RS03280 and CLOPA_RS17015) or (CLOPA_RS17510 and CLOPA_RS04475)

37. methanesulfonate transport via ABC system (rxn05621_c0)
   H2O [cytosol] + ATP [cytosol] + methanesulfonate [extracellular space] => ADP [cytosol] + Phosphate [cytosol] + H+ [cytosol] + methanesulfonate [cytosol]
   Genes: CLOPA_RS17565 and CLOPA_RS17570 and CLOPA_RS05465 and CLOPA_RS17575 and CLOPA_RS19505 and CLOPA_RS05450 and CLOPA_RS05455 and CLOPA_RS19805 and CLOPA_RS17450 and CLOPA_RS19815 and CLOPA_RS19810 and CLOPA_RS19510 and CLOPA_RS19500 and CLOPA_RS19590

38. D-Glucose-ABC transport (rxn05147_c0), EC 7.5.2.-
   H2O [cytosol] + ATP [cytosol] + D-Glucose [extracellular space] => ADP [cytosol] + Phosphate [cytosol] + D-Glucose [cytosol] + H+ [cytosol]
   Genes: (CLOPA_RS18830 and CLOPA_RS18585 and CLOPA_RS18500 and CLOPA_RS18575 and CLOPA_RS18580 and CLOPA_RS18345 and CLOPA_RS18340 and CLOPA_RS18495 and CLOPA_RS18335 and CLOPA_RS18835 and CLOPA_RS18490) or (CLOPA_RS03280 and CLOPA_RS17015 and CLOPA_RS21770)